bin67.mdl (vicru93/Community-scale-metabolic-modelling-in-AD): Lysine biosynthesis
Organism: an organism or community that the file does not name
9 reactions.
The model file names no subsystems; reactions are grouped by the subsystem or pathway that their identifiers have in BiGG, VMH, KEGG or MetaCyc, so a group may be only a fragment of its pathway.

1. rxn03012 (rxn03012_c0), EC 3.5.99.-
   L-2-Amino-6-oxopimelate → H2O + H+ + tetrahydrodipicolinate  (cytosol)

2. Acetyl-CoA:L-2,3,4,5-tetrahydrodipicolinate N2-acetyltransferase (rxn03030_c0), EC 2.3.1.89
   H2O + Acetyl-CoA + tetrahydrodipicolinate → CoA + L-2-Acetamido-6-oxopimelate  (cytosol)

3. Acetyl-L,L-diaminopimelate aminotransferase (rxn03086_c0), EC 2.6.1.-
   L-2-Acetamido-6-oxopimelate + L-Glutamate → N-acetyl-LL-2,6-diaminopimelate + 2-Oxoglutarate  (cytosol)

4. N6-Acetyl-LL-2,6-diaminoheptanedioate amidohydrolase (rxn01972_c0), EC 3.5.1.47
   H2O + N-acetyl-LL-2,6-diaminopimelate → Acetate + LL-2,6-Diaminopimelate  (cytosol)

5. LL-2,6-Diaminoheptanedioate 2-epimerase (rxn01974_c0), EC 5.1.1.7
   LL-2,6-Diaminopimelate → meso-2,6-Diaminopimelate  (cytosol)

6. UDP-N-acetylmuramoyl-L-alanyl-D-glutamate:(L)-meso-2,6-diaminoheptanedioate gamma-ligase (ADP-forming) (rxn02011_c0), EC 6.3.2.13
   UDP-N-acetylmuramoyl-L-alanyl-D-glutamate + ATP + meso-2,6-Diaminopimelate → UDP-N-acetylmuramoyl-L-alanyl-D-gamma-glutamyl-meso-2-6-diaminopimelate + ADP + Phosphate + H+  (cytosol)

7. UDP-N-acetylmuramoyl-L-alanyl-D-glutamyl-meso-2,6-diaminoheptanedioate:D-alanyl-D-alanine ligase(ADP-forming) (rxn03164_c0), EC 6.3.2.10, 6.3.2.15
   ATP + Ala-Ala + UDP-N-acetylmuramoyl-L-alanyl-D-gamma-glutamyl-meso-2-6-diaminopimelate → ADP + Phosphate + H+ + UDP-N-acetylmuramoyl-L-alanyl-D-glutamyl-6-carboxy-L-lysyl-D-alanyl- D-alanine  (cytosol)

8. meso-2,6-diaminoheptanedioate carboxy-lyase (L-lysine-forming) (rxn00313_c0), EC 4.1.1.20
   H+ + meso-2,6-Diaminopimelate → CO2 + L-Lysine  (cytosol)

9. 2,3,4,5-Tetrahydrodipicolinate:NAD+ oxidoreductase (rxn02928_c0), EC 1.3.1.26
   NADH + H+ + Dihydrodipicolinate → NAD + tetrahydrodipicolinate  (cytosol)